De Novo Triacylglycerol Biosynthesis TG(i-24:0/i-21:0/22:0) (SMP0043245, PW044149)

Organism: Homo sapiens
Category: Metabolic

Summary:
A triglyceride (TG, triacylglycerol, TAG, or triacylglyceride) is an ester derived from glycerol and three fatty acids. Triglycerides are the main constituents of body fat in humans and other animals, as well as vegetable fat. They are also present in the blood to enable the bidirectional transference of adipose fat and blood glucose from the liver, and are a major component of human skin oils. (Wikipedia) De novo biosynthesis of triglycerides is also known as the phosphatidic acid pathway, and it is mainly associated with the liver and adipose tissue. All membrane-localized enzymes are coloured dark green in the image. First, dihydroxyacetone phosphate (or glycerone phosphate) from glycolysis is used by the cytosolic enzyme glycerol-3-phosphate dehydrogenase [NAD(+)] to synthesize sn-glycerol 3-phosphate. Second, the mitochondrial outer membrane enzyme glycerol-3-phosphate acyltransferase esterifies an acyl-group to the sn-1 position of sn-glycerol 3-phosphate to form 1-acyl-sn-glycerol 3-phosphate (lysophosphatidic acid or LPA). The next three steps are localized to the endoplasmic reticulum membrane. The enzyme 1-acyl-sn-glycerol-3-phosphate acyltransferase converts LPA into phosphatidic acid (1,2-diacyl-sn-glycerol 3-phosphate) by esterifying an acyl-group to the sn-2 position of the glycerol backbone. Next, magnesium-dependent phosphatidate phosphatase catalyzes the conversion of phosphatidic acid into diacylglycerol. Last, the enzyme diacylglycerol O-acyltransferase synthesizes triacylglycerol from diacylglycerol and a fatty acyl-CoA.

Proteins:
Glycerol-3-phosphate acyltransferase 1, mitochondrial (GPAM, Q9HCL2); Glycerol-3-phosphate dehydrogenase [NAD(+)], cytoplasmic (GPD1, P21695); 1-acyl-sn-glycerol-3-phosphate acyltransferase alpha (AGPAT1, Q99943); Diacylglycerol O-acyltransferase 1 (DGAT1, O75907); Phosphatidate phosphatase LPIN1 (LPIN1, Q14693)

Metabolites:
Coenzyme A; DG(i-24:0/i-21:0/0:0); Dihydroxyacetone phosphate; Docosanoyl-CoA; Glycerol 3-phosphate; Hydrogen Ion; Isoheneicosanoyl-CoA; Isotetracosanoyl-CoA; LPA(i-24:0/0:0); NAD; NADH; PA(i-24:0/i-21:0); Phosphate; TG(i-24:0/i-21:0/22:0); Water

Reactions:
1. NADH + Dihydroxyacetone phosphate + Hydrogen Ion => NAD + Glycerol 3-phosphate; enzyme: Glycerol-3-phosphate dehydrogenase [NAD(+)], cytoplasmic (GPD1)
2. Isotetracosanoyl-CoA + Glycerol 3-phosphate => Coenzyme A + LPA(i-24:0/0:0); enzyme: Glycerol-3-phosphate acyltransferase 1, mitochondrial (GPAM)
3. Isoheneicosanoyl-CoA + LPA(i-24:0/0:0) => Coenzyme A + PA(i-24:0/i-21:0); enzyme: 1-acyl-sn-glycerol-3-phosphate acyltransferase alpha (AGPAT1)
4. PA(i-24:0/i-21:0) + Water => DG(i-24:0/i-21:0/0:0) + Phosphate; enzyme: Phosphatidate phosphatase LPIN1 (LPIN1)
5. DG(i-24:0/i-21:0/0:0) + Docosanoyl-CoA => Coenzyme A + TG(i-24:0/i-21:0/22:0); enzyme: Diacylglycerol O-acyltransferase 1 (DGAT1)

Linked pathways:
Glycolysis via Dihydroxyacetone phosphate

References:
PMID 18238778, PMID 21873652, PMID 16214399, PMID 8944226, PMID 24549054, PMID 7772607, PMID 14702039, PMID 17974005